Reactions with no subsystem in Methanospirillum hungatei JF-1
Subsystem of No description (dengxiao01/model_contorl), a genome-scale metabolic model of Methanospirillum hungatei JF-1. It holds 51 reactions and 45 genes.

reaction | equation | compartment | EC | gene rule | PMID
mnxr114395 | 5'-deoxyadenosine + H(+) + H2O <-> 5'-deoxyinosine + NH4(+) | generic compartment 1 | 3.5.4.41 | dadD;Mhun_2445 | -
mnxr106426 | S-adenosyl-L-homocysteine + H(+) + H2O <-> S-inosyl-L-homocysteine + NH4(+) | generic compartment 1 | 3.5.4.28 | dadD;Mhun_2445 | -
mnxr110863 | NADH + H(+) + oxaloacetate + NH4(+) <-> L-aspartate + NAD(+) + H2O | generic compartment 1 | 1.4.1.21 | nadX;Mhun_2354 | -
mnxr110864 | L-aspartate + NADP(+) + H2O <-> H(+) + oxaloacetate + NH4(+) + NADPH | generic compartment 1 | 1.4.1.21 | nadX;Mhun_2354 | -
mnxr165805 | L-glutaminyl-[protein] + H2O <-> L-glutamyl-[protein] + NH4(+) | generic compartment 1 | 3.5.1.44 | cheB1;Mhun_0109 or cheB2;Mhun_0988 or cheD;Mhun_0111 | -
mnxr166262 | L-glutamyl-[protein] + methanol <-> [protein]-L-glutamate 5-O-methyl ester + H2O | generic compartment 1 | 3.1.1.61 | cheB1;Mhun_0109 or cheB2;Mhun_0988 | -
mnxr166146 | 8 oxidized [2Fe-2S]-[ferredoxin] + H2 + 16 ADP + 2 NH4(+) + 16 phosphate <-> 8 reduced [2Fe-2S]-[ferredoxin] + 16 ATP + N2 + 16 H2O | generic compartment 1 | 1.18.6.1 | nifH;Mhun_0793 | -
mnxr165943 | tRNA(Asx) + L-aspartate + ATP <-> L-aspartyl-tRNA(Asx) + diphosphate + AMP | generic compartment 1 | 6.1.1.23 | aspS;Mhun_2446 | -
mnxr165396 | tRNA(Tyr) + ATP + L-tyrosine <-> diphosphate + AMP + L-Tyrosyl-tRNA(Tyr) | generic compartment 1 | 6.1.1.1 | tyrS;Mhun_2463 | -
mnxr165442 | tRNA(Ile) + ATP + L-isoleucine <-> diphosphate + AMP + L-Isoleucyl-tRNA(Ile) | generic compartment 1 | 6.1.1.5 | ileS;Mhun_0606 | -
mnxr165522 | tRNA(Ser) + ATP + L-serine <-> L-seryl-tRNA(Ser) + diphosphate + AMP | generic compartment 1 | 6.1.1.11 | serS;Mhun_2507 | -
mnxr165528 | tRNA(Glu) + (S)-4-amino-5-oxopentanoate + NADP(+) <-> L-Glutamyl-tRNA(Glu) + NADPH | generic compartment 1 | 1.2.1.70 | hemA;Mhun_2562 | -
mnxr166281 | tRNA(Glu) + ATP + L-glutamate <-> diphosphate + AMP + L-Glutamyl-tRNA(Glu) | generic compartment 1 | 6.1.1.17 | gltX;Mhun_2885 | -
mnxr165638 | tRNA + a D-alpha-amino acid <-> a D-aminoacyl-tRNA + H2O | generic compartment 1 | 3.1.1.96 | dtdA;Mhun_0661 | -
mnxr165651 | [thioredoxin]-dithiol + L-methionyl-(S)-S-oxide-[protein] <-> [thioredoxin]-disulfide + L-methionyl-[protein] + H2O | generic compartment 1 | 1.8.4.11 | msrA;Mhun_0652 | -
mnxr166062 | [thioredoxin]-dithiol + L-methionine (S)-S-oxide <-> [thioredoxin]-disulfide + L-methionine + H2O | generic compartment 1 | 1.8.4.11, 1.8.4.13 | msrA;Mhun_0652 | -
mnxr165600 | tRNA(Met) + ATP + L-methionine <-> diphosphate + AMP + L-Methionyl-tRNA (Met) | generic compartment 1 | 6.1.1.10 | metG;Mhun_2825 | -
mnxr165659 | tRNA(Pro) + L-proline + ATP <-> diphosphate + AMP + L-Prolyl-tRNA(Pro) | generic compartment 1 | 6.1.1.15 | proS;Mhun_1139 | -
mnxr165672 | L-aspartyl-tRNA(Asn) + L-glutamine + ATP + H2O <-> ADP + L-glutamate + L-Asparaginyl-tRNA(Asn) + phosphate | generic compartment 1 | 6.3.5.6 | gatB;Mhun_1012 | -
mnxr165884 | L-glutamyl-tRNA(Gln) + L-glutamine + ATP + H2O <-> ADP + L-glutamate + L-Glutaminyl-tRNA(Gln) + phosphate | generic compartment 1 | 6.3.5.7 | gatA;Mhun_1013 or gatB;Mhun_1012 or gatE;Mhun_0082 | -
mnxr165696 | an acyl phosphate + H2O <-> a carboxylate + phosphate | generic compartment 1 | 3.6.1.7 | acyP;Mhun_1211 | -
mnxr165824 | oxidized coenzyme F420-(gamma-Glu)(n) + 5,10-methylenetetrahydromethanopterin <-> reduced coenzyme F420-(gamma-Glu)(n) + 5,10-methenyl-5,6,7,8-tetrahydromethanopterin | generic compartment 1 | 1.5.98.1 | mtd;Mhun_2255 | -
mnxr165870 | tRNA(His) + L-histidine + ATP <-> diphosphate + AMP + L-Histidyl-tRNA(His) | generic compartment 1 | 6.1.1.21 | hisS;Mhun_2918 | -
mnxr165918 | O-phospho-L-seryl-[protein] + ADP <-> L-seryl-[protein] + ATP | generic compartment 1 | 2.7.11.1, 2.7.11.11, 2.7.11.12, 2.7.11.13, 2.7.11.17, 2.7.11.21, 2.7.11.22, 2.7.11.24, 2.7.11.25, 2.7.12.1, 2.7.12.2 | MHUN_RS14995 | -
mnxr165929 | ATP + a ribonucleoside 5'-diphosphate <-> ADP + a ribonucleoside 5'-triphosphate | generic compartment 1 | 2.7.4.6 | ndk;Mhun_1604 | -
mnxr166137 | RNA(n) + a ribonucleoside 5'-triphosphate <-> RNA(n+1) + diphosphate | generic compartment 1 | 2.7.7.48, 2.7.7.6 | rpoN;Mhun_2895 | -
mnxr166021 | tRNA(Phe) + ATP + L-phenylalanine <-> diphosphate + AMP + L-Phenylalanyl-tRNA(Phe) | generic compartment 1 | 6.1.1.20 | pheS;Mhun_1729 or pheT;Mhun_1728 | -
mnxr166084 | tRNA(Arg) + ATP + L-arginine <-> diphosphate + AMP + L-Arginyl-tRNA(Arg) | generic compartment 1 | 6.1.1.19 | argS;Mhun_2837 | -
mnxr166108 | L-lysyl-tRNA(Lys) + diphosphate + AMP <-> tRNA(Lys) + L-lysine + ATP | generic compartment 1 | 6.1.1.6 | lysS;Mhun_2496 | -
mnxr166363 | tRNA(Thr) + L-threonine + ATP <-> diphosphate + AMP + L-Threonyl-tRNA(Thr) | generic compartment 1 | 6.1.1.3 | thrS;Mhun_1007 | -
mnxr166416 | tRNA(Cys) + O-phospho-L-serine + ATP <-> O-phospho-L-seryl-tRNA(Cys) + diphosphate + AMP | generic compartment 1 | 6.1.1.27 | sepS;Mhun_2839 | -
mnxr166418 | O-phospho-L-seryl-tRNA(Cys) + hydrogen sulfide <-> L-Cysteinyl-tRNA(Cys) + phosphate | generic compartment 1 | 2.5.1.73 | pscS or pscS | -
mnxr167140 | 8 reduced 2[4Fe-4S]-[ferredoxin] + 2,3-bis-O-(geranylgeranyl)-sn-glycerol 1-phosphate <-> 8 oxidized 2[4Fe-4S]-[ferredoxin] + 2,3-bis-O-(phytanyl)-sn-glycerol 1-phosphate | generic compartment 1 | 1.3.7.11 | MHUN_RS05880 | -
mnxr170259 | 8 reduced 2[4Fe-4S]-[ferredoxin] + a 2,3-bis-O-(geranylgeranyl)-sn-glycerol 1-phospholipid <-> 8 oxidized 2[4Fe-4S]-[ferredoxin] + a 2,3-bis-O-phytanyl-sn-glycerol 1-phospholipid | generic compartment 1 | 1.3.7.11 | MHUN_RS05880 | -
mnxr167256 | adenosine(37) in tRNA + L-threonylcarbamoyladenylate <-> N(6)-L-threonylcarbamoyladenosine(37) in tRNA + AMP | generic compartment 1 | 2.3.1.234 | MHUN_RS14995 | -
mnxr168189 | tRNA(Sec) + ATP + L-serine <-> L-seryl-tRNA(Sec) + diphosphate + AMP | generic compartment 1 | 6.1.1.11 | serS;Mhun_2507 | -
mnxr168283 | 7-cyano-7-carbaguanosine(15) in tRNA + guanine <-> guanosine(15) in tRNA + 7-cyano-7-deazaguanine | generic compartment 1 | 2.4.2.48 | tgtA;Mhun_1120 | -
mnxr168549 | ATP + a 2'-deoxyribonucleoside 5'-diphosphate <-> ADP + a 2'-deoxyribonucleoside 5'-triphosphate | generic compartment 1 | 2.7.4.6 | ndk;Mhun_1604 | -
mnxr166212 | DNA(n) + a 2'-deoxyribonucleoside 5'-triphosphate <-> DNA(n+1) + diphosphate | generic compartment 1 | 2.7.7.31, 2.7.7.49, 2.7.7.7 | polC;Mhun_2435 | -
mnxr168913 | L-threonyl-[protein] + ATP <-> O-phospho-L-threonyl-[protein] + ADP | generic compartment 1 | 2.7.11.1, 2.7.11.11, 2.7.11.12, 2.7.11.13, 2.7.11.17, 2.7.11.21, 2.7.11.22, 2.7.11.24, 2.7.11.25, 2.7.12.1, 2.7.12.2 | MHUN_RS14995 | -
mnxr170128 | glycyl-tRNA(Ala) + H2O <-> tRNA(Ala) + glycine | generic compartment 1 | 3.1.1.96 | dtdA;Mhun_0661 | -
mnxr165537 | tRNA(Ala) + L-alanine + ATP <-> diphosphate + AMP + L-Alanyl-tRNA(Ala) | generic compartment 1 | 6.1.1.7 | alaS;Mhun_0039 | -
mnxr171617 | GDP + H(+) + CoA <-> GTP + 3'-dephospho-CoA | generic compartment 1 | 2.7.1.- | MHUN_RS14980 | -
mnxr189470 | AH2 + H2O2 <-> A + 2 H2O | generic compartment 1 | 1.11.1.21 | katG;Mhun_2433 | -
mnxr165549 | [protein]-L-beta-isoaspartate alpha-methyl ester + S-adenosyl-L-homocysteine <-> [protein]-L-beta-isoaspartate + (S)-S-adenosyl-L-methionine | generic compartment 1 | 2.1.1.77 | pcm;Mhun_2850 | -
mnxr167168 | diphthine-[translation elongation factor 2] + 3 S-adenosyl-L-homocysteine <-> 2-[(3S)-amino-3-carboxypropyl]-L-histidyl-[translation elongation factor 2] + 3 (S)-S-adenosyl-L-methionine | generic compartment 1 | 2.1.1.98 | dphB;Mhun_0788 | -
mnxr168209 | uridine(2552) in 23S rRNA + (S)-S-adenosyl-L-methionine <-> 2'-O-methyluridine(2552) in 23S rRNA + S-adenosyl-L-homocysteine | generic compartment 1 | 2.1.1.166 | rlmE;rrmJ;Mhun_1487 | -
mnxr168217 | pseudouridine(1915) in 23S rRNA + (S)-S-adenosyl-L-methionine <-> N(3)-methylpseudouridine(1915) in 23S rRNA + S-adenosyl-L-homocysteine | generic compartment 1 | 2.1.1.177 | rlmH;Mhun_2595 | -
mnxr168254 | 2'-O-methylcytidine(56) in tRNA + S-adenosyl-L-homocysteine <-> cytidine(56) in tRNA + (S)-S-adenosyl-L-methionine | generic compartment 1 | 2.1.1.206 | MHUN_RS14615 | -
mnxr168277 | guanosine(26) in tRNA + 2 (S)-S-adenosyl-L-methionine <-> N(2)-dimethylguanosine(26) in tRNA + 2 S-adenosyl-L-homocysteine | generic compartment 1 | 2.1.1.216 | trm1;Mhun_0626 | -
mnxr170470 | N(1)-methylpseudouridine(54) in tRNA + S-adenosyl-L-homocysteine <-> pseudouridine(54) in tRNA + (S)-S-adenosyl-L-methionine | generic compartment 1 | 2.1.1.257 | trmY;Mhun_3024 | -

Genes: dadD;Mhun_2445, nadX;Mhun_2354, tyrS;Mhun_2463, ileS;Mhun_0606, serS;Mhun_2507, hemA;Mhun_2562, alaS;Mhun_0039, pcm;Mhun_2850, metG;Mhun_2825, dtdA;Mhun_0661, msrA;Mhun_0652, proS;Mhun_1139, gatB;Mhun_1012, acyP;Mhun_1211, cheB1;Mhun_0109, cheB2;Mhun_0988, cheD;Mhun_0111, mtd;Mhun_2255, hisS;Mhun_2918, gatA;Mhun_1013, gatE;Mhun_0082, MHUN_RS14995, ndk;Mhun_1604, aspS;Mhun_2446, pheS;Mhun_1729, pheT;Mhun_1728, argS;Mhun_2837, lysS;Mhun_2496, rpoN;Mhun_2895, nifH;Mhun_0793, polC;Mhun_2435, gltX;Mhun_2885, thrS;Mhun_1007, sepS;Mhun_2839, pscS, MHUN_RS05880, dphB;Mhun_0788, rlmE;rrmJ;Mhun_1487, rlmH;Mhun_2595, MHUN_RS14615, trm1;Mhun_0626, tgtA;Mhun_1120, trmY;Mhun_3024, MHUN_RS14980, katG;Mhun_2433